AGORA2 Parabacteroides merdae ATCC 43184: Lysine metabolism
Organism: Parabacteroides merdae ATCC 43184
9 reactions and 10 genes.
Reactions are grouped by the subsystem they have in other AGORA2 strains.

reaction | equation | compartment | EC | gene rule | PMID
4-hydroxy-tetrahydrodipicolinate synthase | L-Aspartate 4-semialdehyde + Pyruvate <=> 4-hydroxy-tetrahydrodipicolinate + H2O + H+ | cytoplasm | - | 411477.4.2007.peg | -
4-hydroxy-tetrahydrodipicolinate reductase | 4-hydroxy-tetrahydrodipicolinate + H+ + NADH <=> H2O + NAD+ + 2,3,4,5-Tetrahydrodipicolinate | cytoplasm | - | 411477.4.150.peg | -
L,L-diaminopimelate aminotransferase | LL-2,6-Diaminoheptanedioate + 2-Oxoglutarate <=> L-glutamate + H2O + H+ + 2,3,4,5-Tetrahydrodipicolinate | cytoplasm | 2.6.1.83 | 411477.4.696.peg | -
N-acetyl-L,L-diaminopimelate deacetylase | H2O + N6-Acetyl-LL-2,6-diaminoheptanedioate <=> LL-2,6-Diaminoheptanedioate + Acetate | cytoplasm | 3.5.1.47 | 411477.4.2198_17.peg | -
diaminopimelate epimerase | LL-2,6-Diaminoheptanedioate <=> meso-2,6-Diaminoheptanedioate | cytoplasm | 5.1.1.7 | 411477.4.1698.peg | -
dihydrodipicolinate synthase | L-Aspartate 4-semialdehyde + Pyruvate => 2,3-Dihydrodipicolinate + 2 H2O + H+ | cytoplasm | 4.3.3.7 | 411477.4.peg.1788 or 411477.4.peg.2007 | -
dihydrodipicolinate reductase (NADPH) | 2,3-Dihydrodipicolinate + H+ + NADPH => NADP+ + 2,3,4,5-Tetrahydrodipicolinate | cytoplasm | 1.3.1.26 | 411477.4.peg.150 | -
L-2-Amino-6-oxopimelate conversion to 2,3,4,5-Tetrahydrodipicolinate (spontaneous) | L-2-Amino-6-oxopimelate => H2O + H+ + 2,3,4,5-Tetrahydrodipicolinate | cytoplasm | - | 411477.4.2199_12.peg | -
Lysine 2,3-aminomutase (EC 5.4.3.2) | L-lysine <=> (3S)-3,6-Diaminohexanoate | cytoplasm | 5.4.3.2 | 411477.4.peg.2399 | -

Genes: 411477.4.696.peg, 411477.4.150.peg, 411477.4.2007.peg, 411477.4.2198_17.peg, 411477.4.1698.peg, 411477.4.peg.150, 411477.4.peg.1788, 411477.4.peg.2007, 411477.4.2199_12.peg, 411477.4.peg.2399